AGORA2 Bacillus cereus VDM021: Sphingolipid metabolism
Organism: Bacillus cereus VDM021
4 reactions and 6 genes.

reaction | equation | compartment | EC | gene rule | PMID
N-Acetyl-D-galactosaminyl-(N-acetylneuraminyl)-D-galactosyl-D-glucosylceramide Hydrolase | N-Acetyl-D-galactosaminyl-1,4-beta-N-acetylneuraminyl-2,3-alpha-D- galactosyl-1,4-beta-D-glucosylceramide + H2O ⇌ N-acetylneuraminate + GA2 | cytosol | - | KOY_RS18635 | -
(N-Acetylneuraminyl)-D-galactosyl-D-glucosylceramide hydrolase | beta-D-Galactosyl-1,4-beta-D-glucosylceramide + N-acetylneuraminate ⇌ alpha-N-acetylneuraminosyl-(2->3)-beta-D-galactosyl-(1->4)-beta-D-glucosylceramide(1-) + H2O | cytosol | - | KOY_RS18635 | -
Sphingomyelin Phosphodiesterase | H2O + sphingomyelin betaine → choline phosphate(1-) + N-acylsphingosine + H+ | cytosol | 3.1.4.12 | KOY_RS21835 or WP_016131839.1 or KOY_RS19395 or KOY_RS16660 or WP_016133243.1 | -
Sialidase, Cytosol (Neu2) | N-acetylneuraminosyl-D-galactosyl-N-acetyl-D-galactosaminyl-(N-acetylneuraminosyl)-D-galactosyl-D-glucosylceramide dianion + H2O → N-acetylneuraminate + ganglioside GM1 | cytosol | - | KOY_RS18635 | -